Cardiolipin Biosynthesis CL(13:0/15:0/i-15:0/i-17:0) (SMP0666805)

Organism: Rattus norvegicus
Category: Metabolite Pathway / Metabolic
Propagated by homology from SMP0226091

Description
Cardiolipin (CL) is an important component of the inner mitochondrial membrane where it constitutes about 20% of the total lipid composition. It is essential for the optimal function of numerous enzymes that are involved in mitochondrial energy metabolism (Wikipedia). Cardiolipin biosynthesis occurs mainly in the mitochondria, but there also exists an alternative synthesis route for CDP-diacylglycerol that takes place in the endoplasmic reticulum. This second route may supplement this pathway. All membrane-localized enzymes are coloured dark green in the image. First, dihydroxyacetone phosphate (or glycerone phosphate) from glycolysis is used by the cytosolic enzyme glycerol-3-phosphate dehydrogenase [NAD(+)] to synthesize sn-glycerol 3-phosphate. Second, the mitochondrial outer membrane enzyme glycerol-3-phosphate acyltransferase esterifies an acyl-group to the sn-1 position of sn-glycerol 3-phosphate to form 1-acyl-sn-glycerol 3-phosphate (lysophosphatidic acid or LPA). Third, the enzyme 1-acyl-sn-glycerol-3-phosphate acyltransferase converts LPA into phosphatidic acid (PA or 1,2-diacyl-sn-glycerol 3-phosphate) by esterifying an acyl-group to the sn-2 position of the glycerol backbone. PA is then transferred to the inner mitochondrial membrane to continue cardiolipin synthesis. Fourth, magnesium-dependent phosphatidate cytidylyltransferase catalyzes the conversion of PA into CDP-diacylglycerol. Fifth, CDP-diacylglycerol--glycerol-3-phosphate 3-phosphatidyltransferase synthesizes phosphatidylglycerophosphate (PGP). Sixth, phosphatidylglycerophosphatase and protein-tyrosine phosphatase dephosphorylates PGP to form phosphatidylglycerol (PG). Last, cardiolipin synthase catalyzes the synthesis of cardiolipin by transferring a phosphatidyl group from a second CDP-diacylglycerol to PG. It requires a divalent metal cation cofactor.

References
PMID 15057822, PMID 22673903, PMID 15489334, PMID 15632090